Alternate Carbon Metabolism in an organism or community that the file does not name
Subsystem of E. coli iJR904 (bioasp/meneco-pp), a genome-scale metabolic model of an organism or community that the file does not name. It holds 109 reactions.
The model file names no subsystems; reactions are grouped by the subsystem or pathway that their identifiers have in BiGG, VMH, KEGG or MetaCyc, so a group may be only a fragment of its pathway.

reaction | equation | compartment | EC | gene rule | PMID
2DGLCNRx: 2-dehydro-D-gluconate reductase (NADH) | 2-Dehydro-D-gluconate + H+ + NADH -> D-Gluconate + NAD+ | cytosol | - | - | -
5DGLCNR: 5-dehydro-D-gluconate reductase | 5-Dehydro-D-gluconate + H+ + NADPH <-> NADP+ + D-Gluconate | cytosol | 1.1.1, 1.1.1.69 | - | -
GNK: Gluconokinase | ATP C10H12N5O13P3 + D-Gluconate -> ADP C10H12N5O10P2 + H+ + 6-Phospho-D-gluconate | cytosol | 2.7.1.12 | - | -
2DGLCNRy: 2-dehydro-D-gluconate reductase (NADPH) | 2-Dehydro-D-gluconate + H+ + NADPH -> NADP+ + D-Gluconate | cytosol | 1.1.1.215 | - | -
3HPPPNH: 3-(3-hydroxy-phenyl)propionate hydroxylase | 3-(3-hydroxy-phenyl)propionate + H+ + NADH + O2 -> H2O + NAD+ + 3-(2,3-Dihydroxyphenyl)propanoate | cytosol | 1.14.13.127 | - | -
HPPPNDO: 2,3-dihydroxypheylpropionate 1,2-dioxygenase | 3-(2,3-Dihydroxyphenyl)propanoate + O2 -> 2-Hydroxy-6-oxonona-2,4-diene-1,9-dioate + H+ | cytosol | 1.13.11.16 | - | -
3KGK: 3-keto-L-gulonate kinase | 3-Dehydro-L-gulonate + ATP C10H12N5O13P3 -> ADP C10H12N5O10P2 + H+ + 3-keto-L-gulonate-6-phosphate | cytosol | 2.7.1.53 | - | -
KG6PDC: 3-keto-L-gulonate 6-phosphate decarboxylase | 3-keto-L-gulonate-6-phosphate + H+ -> CO2 + xu5p-L | cytosol | 4.1.1.85 | - | -
X5PL3E: L-xylulose 5-phosphate 3-epimerase | xu5p-L -> ru5p-L | cytosol | 5.-.-.-, 5.1.3.22 | - | -
RBP4E: L-ribulose-phosphate 4-epimerase | ru5p-L <-> xu5p-D | cytosol | 5.1.3.4 | - | -
A5PISO: Arabinose-5-phosphate isomerase | ru5p-D <-> D-Arabinose 5-phosphate | cytosol | 5.3.1.13 | - | -
AAMYLpp: Alpha-amylase (periplasm) | 1,4-alpha-D-glucan -> Maltohexaose | periplasm | - | - | -
AB6PGH: Arbutin 6-phosphate glucohydrolase | Arbutin 6-phosphate + H2O -> D-Glucose 6-phosphate + Hydroquinone | cytosol | 3.2.1.86 | - | -
FRULYSDG: Fructoselysine phosphate deglycase | Fructoselysine Phosphate + H2O <-> D-Glucose 6-phosphate + lys-L | cytosol | - | - | -
ACACCT: Acetyl-CoA:acetoacetyl-CoA transferase | Acetoacetate + Acetyl-CoA -> Acetate + Acetoacetyl-CoA | cytosol | 2.8.3.8, 2.8.3.9 | - | -
ACM6PH: N-acetylmuramate 6-phosphate hydrolase | N-acetylmuramate 6-phosphate + H2O -> lac-D + N-Acetyl-D-glucosamine 6-phosphate | cytosol | 4.2.1.126 | - | -
ACNML: N-Acetylneuraminate lyase | N-Acetylneuraminate -> Pyruvate + N-Acetyl-D-mannosamine | cytosol | 4.1.3.3 | - | -
AMANK: N-acetyl-D-mannosamine kinase | N-Acetyl-D-mannosamine + ATP C10H12N5O13P3 -> ADP C10H12N5O10P2 + H+ + N-Acetyl-D-mannosamine 6-phosphate | cytosol | 2.7.1.60 | - | -
MCITL2: Methylisocitrate lyase | Methylisocitrate <-> Pyruvate + Succinate | cytosol | 4.1.3.30 | - | -
ADNUC: Adenosine hydrolase | Adenosine + H2O -> rib-D + Adenine | cytosol | 3.2.2.1, 3.2.2.7, 3.2.2.8 | - | -
RBK: Ribokinase | ATP C10H12N5O13P3 + rib-D -> ADP C10H12N5O10P2 + H+ + Alpha-D-Ribose 5-phosphate | cytosol | 2.7.1.15 | - | -
R5PP: Ribose 5-phosphate phosphatase | H2O + Alpha-D-Ribose 5-phosphate -> rib-D + Phosphate | cytosol | - | - | -
ALDD4: Aldehyde dehydrogenase (butanal, NAD) | Butanal C4H8O + H2O + NAD+ -> Butyrate (n-C4:0) + 2 H+ + NADH | cytosol | - | - | -
BUTCT: Acetyl-CoA:butyrate-CoA transferase | Acetyl-CoA + Butyrate (n-C4:0) -> Acetate + Butanoyl-CoA | cytosol | 2.8.3.8 | - | -
ALLK: Allose kinase | all-D + ATP C10H12N5O13P3 -> ADP C10H12N5O10P2 + H+ + D-Allose 6-phosphate | cytosol | 2.7.1.55 | - | -
ALTRH: Altronate hydrolase | D-Altronate -> 2-Dehydro-3-deoxy-D-gluconate + H2O | cytosol | 4.2.1.7 | - | -
DDGLK: 2-dehydro-3-deoxygluconokinase | 2-Dehydro-3-deoxy-D-gluconate + ATP C10H12N5O13P3 -> ADP C10H12N5O10P2 + 2-Dehydro-3-deoxy-D-gluconate 6-phosphate + H+ | cytosol | 2.7.1.178, 2.7.1.45 | - | -
AMALT1: Amylomaltase (maltotriose) | Maltose C12H22O11 + Maltotriose C18H32O16 -> Maltotetraose + glc-D | cytosol | 2.4.1.25 | - | -
GLCATr: D-glucose O-acetyltransferase | Acetyl-CoA + glc-D <-> acglc-D + CoA | cytosol | 2.3.1.79 | - | -
XYLI2: Xylose isomerase | glc-D <-> D-Fructose | cytosol | 5.3.1.5 | - | -
AMALT2: Amylomaltase (maltotetraose) | Maltose C12H22O11 + Maltotetraose -> glc-D + Maltopentaose | cytosol | 2.4.1.25 | - | -
AMALT3: Amylomaltase (maltopentaose) | Maltose C12H22O11 + Maltopentaose -> Maltohexaose + glc-D | cytosol | 2.4.1.25 | - | -
AMALT4: Amylomaltase (maltohexaose) | Maltose C12H22O11 + Maltohexaose -> glc-D + Maltoheptaose | cytosol | 2.4.1.25 | - | -
MLTG4: Maltodextrin glucosidase (maltohexaose) | H2O + Maltohexaose -> glc-D + Maltopentaose | cytosol | 3.2.1.20 | - | -
MLTG3: Maltodextrin glucosidase (maltopentaose) | H2O + Maltopentaose -> Maltotetraose + glc-D | cytosol | 3.2.1.20, 3.2.1.74 | - | -
ARAI: L-arabinose isomerase | arab-L <-> rbl-L | cytosol | 5.3.1.4, 5.3.1.5 | - | -
RBK_L1: L-ribulokinase (L-ribulose) | ATP C10H12N5O13P3 + rbl-L -> ADP C10H12N5O10P2 + H+ + ru5p-L | cytosol | 2.7.1.16 | - | -
ASCBPL: L-ascorbate 6-phosphate lactonase | L-ascorbate-6-phosphate + H2O -> H+ + 3-keto-L-gulonate-6-phosphate | cytosol | 3.1.1, 3.1.1.- | - | -
CINNDO: Cinnamate dioxygenase | Trans-Cinnamate + H+ + NADH + O2 -> NAD+ + Cis-3-(3-carboxyethenyl)-3,5-cyclohexadiene-1,2-diol | cytosol | 1.14.12.19 | - | -
CYTDH: Cytidine hydrolase | Cytidine + H2O -> Cytosine + rib-D | cytosol | 3.2.2.3, 3.2.2.8 | - | -
DAPAL: 2,3-diaminopropionate amonnia lyase | 2,3-diaminopropionate + H2O -> Pyruvate + 2 Ammonium | cytosol | 4.3.1.15 | - | -
DDGALK: 2-dehydro-3-deoxygalactonokinase | 2-Dehydro-3-deoxy-D-galactonate + ATP C10H12N5O13P3 -> ADP C10H12N5O10P2 + H+ + 2-Dehydro-3-deoxy-D-galactonate 6-phosphate | cytosol | 2.7.1.178, 2.7.1.58 | - | -
DHAPT: Dihydroxyacetone phosphotransferase | Dihydroxyacetone + Phosphoenolpyruvate -> Pyruvate + Dihydroxyacetone phosphate | cytosol | 2.7.1.121 | - | -
G3PD2: Glycerol-3-phosphate dehydrogenase (NADP) | Glycerol 3-phosphate + NADP+ <-> H+ + NADPH + Dihydroxyacetone phosphate | cytosol | 1.1.1.94 | - | -
RMPA: Rhamnulose-1-phosphate aldolase | L-Rhamnulose 1-phosphate <-> lald-L + Dihydroxyacetone phosphate | cytosol | 4.1.2.19 | - | -
LCADi: Lactaldehyde dehydrogenase | H2O + lald-L + NAD+ -> 2 H+ + lac-L + NADH | cytosol | 1.2.1.22 | - | -
LCARS: Lacaldehyde reductase (S-propane-1,2-diol forming) | H+ + lald-L + NADH <-> (S)-Propane-1,2-diol + NAD+ | cytosol | 1.1.1.77 | - | -
DKGLCNR1: 2,5-diketo-D-gluconate reductase | 2,5-diketo-D-gluconate + H+ + NADPH -> NADP+ + 2-Dehydro-L-gulonate | cytosol | - | - | -
FCLK: L-fuculokinase | ATP C10H12N5O13P3 + fcl-L -> ADP C10H12N5O10P2 + H+ + L-Fuculose 1-phosphate | cytosol | 2.7.1.51 | - | -
FRUK: Fructose-1-phosphate kinase | ATP C10H12N5O13P3 + D-Fructose 1-phosphate -> ADP C10H12N5O10P2 + H+ + D-Fructose 1,6-bisphosphate | cytosol | 2.7.1.56 | - | -
FRULYSK: Fructoselysine Kinase | ATP C10H12N5O13P3 + Fructoselysine -> ADP C10H12N5O10P2 + H+ + Fructoselysine Phosphate | cytosol | - | - | -
G2PPpp: Glycerol 2-phosphate phosphatase (periplasmic) | Glycerol 2-phosphate + H2O -> Phosphate + Glycerol | periplasm | 3.1.3.19 | - | -
G3PT: Glycerol-3-phosphatase | Glycerol 3-phosphate + H2O -> Phosphate + Glycerol | cytosol | 3.1.3.2, 3.1.3.21 | - | -
G6PDA: Glucosamine-6-phosphate deaminase | D-Glucosamine 6-phosphate + H2O -> Ammonium + D-Fructose 6-phosphate | cytosol | 3.5.99.6 | - | -
M1PD: Mannitol-1-phosphate 5-dehydrogenase | D-Mannitol 1-phosphate + NAD+ <-> H+ + D-Fructose 6-phosphate + NADH | cytosol | 1.1.1.17 | - | -
MAN6PI: Mannose-6-phosphate isomerase | D-Mannose 6-phosphate <-> D-Fructose 6-phosphate | cytosol | 5.3.1.8 | - | -
SBTPD: Sorbitol-6-phosphate dehydrogenase | NAD+ + D-Sorbitol 6-phosphate <-> H+ + D-Fructose 6-phosphate + NADH | cytosol | 1.1.1.140 | - | -
GALCTD: Galactarate dehydratase | galct-D -> H2O + 5-Dehydro-4-deoxy-D-glucarate | cytosol | 4.2.1.42 | - | -
GALCTLO: L-galactonate oxidoreductase | galctn-L + NAD+ -> H+ + D-Tagaturonate + NADH | cytosol | 1.1.1. | - | -
GUI2: Glucuronate isomerase (D-galacturonate) | D-Galacturonate <-> D-Tagaturonate | cytosol | 5.3.1.12 | - | -
TAGURr: Tagaturonate reductase | D-Altronate + NAD+ <-> H+ + D-Tagaturonate + NADH | cytosol | 1.1.1.58 | - | -
GALM2pp: Aldose-1-epimerase | gal-bD -> D-Galactose | periplasm | 5.1.3.3 | - | -
GALS3: A-galactosidase (melibiose) | H2O + Melibiose C12H22O11 -> D-Galactose + glc-D | cytosol | 3.2.1.22 | - | -
GGPTRCO: Gamma glutamyl putrescine oxidase | Gamma-glutamyl-putrescine + H2O + O2 -> Hydrogen peroxide + Ammonium + Gamma-glutamyl-gamma-butyraldehyde | cytosol | - | - | -
GGGABADr: Gamma-glutamyl-gamma aminobutyric acid dehydrogenase | Gamma-glutamyl-gamma-butyraldehyde + H2O + NADP+ <-> 2 H+ + NADPH + Gamma-glutamyl-gamma aminobutyric acid | cytosol | 1.2.1.- | - | -
GGGABAH: Gamma-glutamyl-gamma-aminobutyric acid hydrolase | Gamma-glutamyl-gamma aminobutyric acid + H2O -> glu-L + 4-Aminobutanoate | cytosol | 3.5.1.94 | - | -
GLCRD: Glucarate dehydratase | D-Glucarate -> H2O + 5-Dehydro-4-deoxy-D-glucarate | cytosol | 4.2.1.40 | - | -
GLYCTO2: Glycolate oxidase | Glycolate C2H3O3 + Ubiquinone-8 -> Glyoxylate + Ubiquinol-8 | cytosol | - | - | -
GLYCTO4: Glycolate oxidase | 2-Demethylmenaquinone 8 + Glycolate C2H3O3 -> 2-Demethylmenaquinol 8 + Glyoxylate | cytosol | - | - | -
GUI1: Glucuronate isomerase (D-glucuronate) | D-Glucuronate <-> D-Fructuronate | cytosol | 5.3.1.12 | - | -
MANAO: Mannonate oxidoreductase | D-Mannonate + NAD+ <-> H+ + D-Fructuronate + NADH | cytosol | 1.1.1.57 | - | -
HKNTDH: 2-hydroxy-6-ketononotrienedioate hydrolase | H2O + 2-hydroxy-6-ketononatrienedioate -> H+ + 2-Oxopent-4-enoate + Fumarate | cytosol | 3.7.1.14 | - | -
HOPNTAL: 4-hydroxy-2-oxopentanoate aldolase | 4-Hydroxy-2-oxopentanoate -> Pyruvate + Acetaldehyde | cytosol | 4.1.2, 4.1.2.n4, 4.1.3.39 | - | -
ALDD2y: Aldehyde dehydrogenase (acetaldehyde, NADP) | Acetaldehyde + H2O + NADP+ -> Acetate + 2 H+ + NADPH | cytosol | 1.2.1.-, 1.2.1.4, 1.2.1.5 | - | -
HPYRI: Hydroxypyruvate isomerase | Hydroxypyruvate <-> 2-Hydroxy-3-oxopropanoate | cytosol | 5.3.1.22 | - | -
TRSARr: Tartronate semialdehyde reductase | 2-Hydroxy-3-oxopropanoate + H+ + NADH <-> NAD+ + (R)-Glycerate | cytosol | 1.1.1, 1.1.1.60 | - | -
HPYRRy: Hydroxypyruvate reductase (NADPH) | H+ + Hydroxypyruvate + NADPH -> NADP+ + (R)-Glycerate | cytosol | 1.1.1, 1.1.1.79, 1.1.1.81 | - | -
HXCT: Acetyl-CoA:hexanoate-CoA transferase | Acetyl-CoA + Hexanoate (n-C6:0) -> Acetate + Hexanoyl-CoA (n-C6:0CoA) | cytosol | 2.8.3.8 | - | -
IDOND: L-idonate 5-dehydrogenase | 5-Dehydro-D-gluconate + H+ + NADH <-> idon-L + NAD+ | cytosol | 1.1.1.264, 1.1.1.366 | - | -
MALDDH: Malate decarboxylating oxidoreductase (decarboxylating) | mal-D + NAD+ -> Pyruvate + CO2 + NADH | cytosol | 1.1.1.83 | - | -
MCITD: 2-methylcitrate dehydratase | 2-Methylcitrate -> H2O + Cis-2-Methylaconitate | cytosol | 4.2.1.79 | - | -
MMM2: Methylmalonyl-CoA mutase | Succinyl-CoA -> (R)-Methylmalonyl-CoA | cytosol | 5.4.99.2 | - | -
MNNH: D-mannonate hydrolyase | D-Mannonate -> 2-Dehydro-3-deoxy-D-gluconate + H2O | cytosol | 4.2.1.8 | - | -
OBTFL: 2-Oxobutanoate formate lyase | 2-Oxobutanoate + CoA -> Propanoyl-CoA + Formate | cytosol | 2.3.1, 2.3.1.54 | - | -
PTA2: Phosphate acetyltransferase | Phosphate + Propanoyl-CoA -> Propanoyl phosphate + CoA | cytosol | 2.3.1.222, 2.3.1.8 | - | -
PPAKr: Propionate kinase | ADP C10H12N5O10P2 + Propanoyl phosphate <-> ATP C10H12N5O13P3 + Propionate (n-C3:0) | cytosol | 2.7.2.15 | - | -
ACCOAL: Acetate-CoA ligase (ADP-forming) | ATP C10H12N5O13P3 + CoA + Propionate (n-C3:0) -> ADP C10H12N5O10P2 + Propanoyl-CoA + Phosphate | cytosol | 6.2.1.13 | - | -
PACCOAL: Phenylacetate-CoA ligase | ATP C10H12N5O13P3 + CoA + Phenylacetic acid -> Diphosphate + AMP C10H12N5O7P + Phenylacetyl-CoA | cytosol | 6.2.1.30 | - | -
PMANM: Phosphomannomutase | D-Mannose 1-phosphate <-> D-Mannose 6-phosphate | cytosol | 5.4.2.8 | - | -
MN6PP: Mannose 6-phosphate phosphatase | H2O + D-Mannose 6-phosphate -> Phosphate + D-Mannose | cytosol | - | - | -
HEX4: Hexokinase (D-mannose:ATP) | ATP C10H12N5O13P3 + D-Mannose -> ADP C10H12N5O10P2 + H+ + D-Mannose 6-phosphate | cytosol | 2.7.1.1, 2.7.1.7 | - | -
PPM2: Phosphopentomutase 2 (deoxyribose) | 2-Deoxy-D-ribose 1-phosphate <-> 2-Deoxy-D-ribose 5-phosphate | cytosol | 5.4.2.7 | - | -
DRPA: Deoxyribose-phosphate aldolase | 2-Deoxy-D-ribose 5-phosphate -> Acetaldehyde + Glyceraldehyde 3-phosphate | cytosol | 4.1.2.4 | - | -
PPPNDO: Phenylpropanoate Dioxygenase | H+ + NADH + O2 + Phenylpropanoate -> Cis-3-(3-carboxyethyl)-3,5-cyclohexadiene-1,2-diol + NAD+ | cytosol | 1.14.12.19 | - | -
DHPPD: 2,3-dihydroxyphenylpropionate dehydrogenase | Cis-3-(3-carboxyethyl)-3,5-cyclohexadiene-1,2-diol + NAD+ -> H+ + 3-(2,3-Dihydroxyphenyl)propanoate + NADH | cytosol | 1.3.1.87 | - | -
R1PK: Ribose 1-phosphokinase | ATP C10H12N5O13P3 + Alpha-D-Ribose 1-phosphate -> ADP C10H12N5O10P2 + H+ + D-Ribose 1,5-bisphosphate | cytosol | - | - | -
R15BPK: Ribose-1,5-bisphosphokinase | ATP C10H12N5O13P3 + D-Ribose 1,5-bisphosphate -> ADP C10H12N5O10P2 + 5-Phospho-alpha-D-ribose 1-diphosphate | cytosol | 2.7.4.23 | - | -
TAUDO: Taurine dioxygenase | 2-Oxoglutarate + O2 + Taurine C2H7NO3S -> Sulfite + CO2 + Succinate + H+ + Aminoacetaldehyde | cytosol | 1.14.11.17 | - | -
TRE6PH: Trehalose-6-phosphate hydrolase | H2O + Alpha,alpha'-Trehalose 6-phosphate -> D-Glucose 6-phosphate + glc-D | cytosol | 3.2.1.122, 3.2.1.93 | - | -
TREH: Alpha,alpha-trehalase | H2O + Trehalose -> 2 glc-D | cytosol | 3.2.1.28 | - | -
TREHpp: Alpha,alpha-trehalase (periplasm) | H2O + Trehalose -> 2 glc-D | periplasm | 3.2.1.28 | - | -
UACGALPpp: UDP-N-acetyl-D-galactosamine pyrophosphohydrolase (periplasm) | H2O + UDP-N-acetyl-D-galactosamine -> UMP C9H11N2O9P + N-Acetyl-D-galactosamine 1-phosphate + 2 H+ | periplasm | 3.6.1.45 | - | -
ACGAL1PPpp: N-acetyl-D-galactosamine 1-phosphatase (periplasm) | N-Acetyl-D-galactosamine 1-phosphate + H2O -> N-Acetyl-D-galactosamine + Phosphate | periplasm | 3.1.3.10 | - | -
UACGAMPpp: UDP-N-acetyl-D-glucosamine pyrophosphohydrolase (periplasm) | H2O + UDP-N-acetyl-D-glucosamine -> UMP C9H11N2O9P + N-Acetyl-D-glucosamine 1-phosphate + 2 H+ | periplasm | 3.6.1.45 | - | -
UDPGALPpp: UDPgalactose pyrophosphohydrolase | H2O + UDPgalactose -> UMP C9H11N2O9P + Alpha-D-Galactose 1-phosphate + 2 H+ | periplasm | 3.6.1.45 | - | -
UDPGPpp: UDPglucose pyrophosphohydrolase | H2O + UDPglucose -> UMP C9H11N2O9P + D-Glucose 1-phosphate + 2 H+ | periplasm | 3.6.1.45, 3.6.1.8, 3.6.1.9 | - | -
UGLCURPpp: UDP-D-glucuronate pyrophosphohydrolase (periplasm) | H2O + UDP-D-glucuronate -> UMP C9H11N2O9P + D-Glucuronate 1-phosphate + 2 H+ | periplasm | - | - | -
GUR1PPpp: Glucuronate 1-phosphate phosphatase (periplasm) | D-Glucuronate 1-phosphate + H2O -> D-Glucuronate + Phosphate | periplasm | - | - | -
XYLK2: L-xylulokinase | ATP C10H12N5O13P3 + xylu-L -> ADP C10H12N5O10P2 + H+ + xu5p-L | cytosol | 2.7.1.53 | - | -